Pyruvate metabolism in Faecalimonas nexilis
Subsystem of 29361.0 (lanl/friendlyNets), a genome-scale metabolic model of Faecalimonas nexilis. It holds 8 reactions and 16 genes.
The model file names no subsystems; reactions are grouped by the subsystem or pathway that their identifiers have in BiGG, VMH, KEGG or MetaCyc, so a group may be only a fragment of its pathway.

1. oxaloacetate carboxy-lyase (pyruvate-forming), EC 1.1.1.38, 1.1.1.40, 4.1.1.112
   Oxaloacetate + H+ → CO2 + Pyruvate  (cytosol)
   Genes: MCC3677179.1 or MCC3674426.1 or MCC3677178.1 or MCC3674425.1

2. (R)-Lactate:NAD+ oxidoreductase, EC 1.1.1.28
   D-Lactate + NAD ⇌ NADH + Pyruvate + H+  (cytosol)
   Genes: MCC3677715.1

3. (S)-Lactate:ferricytochrome-c 2-oxidoreductase, EC 1.1.2.3
   2 Cytochrome c3+ + L-Lactate ⇌ 2 Cytochrome c2+ + Pyruvate + 2 H+  (cytosol)
   Genes: MCC3676028.1 or MCC3675650.1

4. ATP:pyruvate,phosphate phosphotransferase, EC 2.7.9.1
   ATP + Phosphate + Pyruvate → PPi + AMP + Phosphoenolpyruvate + 2 H+  (cytosol)
   Genes: MCC3674107.1 or MCC3676921.1

5. Acetyl phosphate phosphohydrolase, EC 3.6.1.7
   H2O + Acetylphosphate → Phosphate + Acetate + H+  (cytosol)
   Genes: MCC3677767.1

6. (S)-Malate:NADP+ oxidoreductase(oxaloacetate-decarboxylating), EC 1.1.1.40
   NADP + L-Malate → NADPH + CO2 + Pyruvate  (cytosol)
   Genes: MCC3678025.1

7. Acetyl-CoA:formate C-acetyltransferase, EC 2.3.1.54
   Acetyl-CoA + Formate → CoA + Pyruvate  (cytosol)
   Genes: MCC3674686.1 or MCC3674687.1 or MCC3678619.1 or MCC3676576.1

8. (R)-S-Lactoylglutathione methylglyoxal-lyase (isomerizing), EC 4.4.1.5
   (R)-S-Lactoylglutathione ⇌ GSH + 2-Oxopropanal  (cytosol)
   Genes: MCC3678345.1